Riboflavin metabolism in Saccharomyces cerevisiae S288C
Subsystem of The Consensus Genome-Scale Metabolic Model of Yeast (hongzhonglu/digital_cell_course), a genome-scale metabolic model of Saccharomyces cerevisiae S288C. It holds 12 reactions and 13 genes.

- D-ribulose 5-phosphate → 2-hydroxy-3-oxobutyl phosphate + formate + H+ in the cytoplasm. 3,4-dihydroxy-2-butanone-4-phosphate synthase (EC 4.1.99.12), encoded by RIB3. PMID 12595523.
- 2-hydroxy-3-oxobutyl phosphate + 5-amino-6-(D-ribitylamino)uracil → 6,7-dimethyl-8-(1-D-ribityl)lumazine + H+ + 2 H2O + phosphate in the cytoplasm. riboflavin synthase (EC 2.5.1.78), encoded by RIB4. model.S(601,738) curated (PR #222)
- 2 6,7-dimethyl-8-(1-D-ribityl)lumazine + H+ → 5-amino-6-(D-ribitylamino)uracil + riboflavin in the cytoplasm. riboflavin synthase (EC 2.5.1.9), encoded by RIB5. model.S(601,739) curated (PR #222)
- ATP + riboflavin → ADP + FMN + H+ in the cytoplasm. riboflavin kinase (EC 2.7.1.26), encoded by FMN1.
- ATP + FMN + H+ → diphosphate + FAD in the cytoplasm. FMN adenylyltransferase (EC 2.7.7.2), encoded by FAD1.
- FMN + H2O ⇌ phosphate + riboflavin in the cytoplasm. riboflavin-5-phosphate phosphohydrolase (EC 3.1.3.2), encoded by DIA3. added after new annotation (PR #142)
- FMN + H2O → phosphate + riboflavin in the extracellular. acid phosphatase (secreted) (EC 3.1.3.2), encoded by PHO5 or PHO11 or PHO3 or PHO12. PMID 13405892.
- GTP + 3 H2O → 2,5-diamino-4-hydroxy-6-(5-phosphoribosylamino)pyrimidine + diphosphate + formate + 2 H+ in the cytoplasm. GTP cyclohydrolase II (EC 3.5.4.25), encoded by RIB1.
- 2,5-diamino-4-hydroxy-6-(5-phosphoribosylamino)pyrimidine + H+ + NADPH → 2,5-diamino-6-(5-phosphono)ribitylamino-4(3H)-pyrimidinone + NADP(+) in the cytoplasm. 2,5-diamino-6-ribosylamino-4(3H)-pyrimidinone 5'-phosphate reductase (NADPH) (EC 1.1.1.302), encoded by RIB7. PMID 9068650.
- 2,5-diamino-6-(5-phosphono)ribitylamino-4(3H)-pyrimidinone + H+ + H2O → 5-amino-6-(5-phosphoribitylamino)uracil + ammonium in the cytoplasm. 2,5-diamino-6-ribitylamino-4(3H)-pyrimidinone 5'-phosphate deaminase (EC 3.5.4.26, 5.4.99.28), encoded by RIB2. PMID 9068650. KEGG ID curated (PR #220)
- 5-amino-6-(5-phosphoribitylamino)uracil + H2O → 5-amino-6-(D-ribitylamino)uracil + phosphate in the cytoplasm. pyrimidine phosphatase, no gene assigned.
- ATP + riboflavin → ADP + FMN + H+ in the mitochondrion. riboflavin kinase (EC 2.7.1.26), encoded by FMN1.

Genes: RIB2, RIB7, RIB3, PHO5, PHO11, PHO3, PHO12, FAD1, RIB1, FMN1, RIB4, RIB5, DIA3